One subsystem of 2576376.3 (emmamglass/PATHGENN), a genome-scale metabolic model of Streptococcus sp. 1643: 3 reactions and 1 gene.
The model file names no subsystems; reactions are grouped by the subsystem or pathway that their identifiers have in BiGG, VMH, KEGG or MetaCyc, so a group may be only a fragment of its pathway.
Identifiers like ccyn:CGC48_05255 are KEGG genes, often of other species, which seem to stand in for this genome's matching genes.

1. rxn07804, EC 1.-.-.-
   Trinitrotoluene + 2 NADPH + 2 H+ <-> 4-Hydroxylamino-2,6-dinitrotoluene + H2O + 2 NADP  (cytosol)
   Genes: ccyn:CGC48_05255

2. rxn07807, EC 1.-.-.-
   2 NADH + 2 H+ + Trinitrotoluene <-> H2O + 2 NAD + 4-Hydroxylamino-2,6-dinitrotoluene  (cytosol)
   Genes: ccyn:CGC48_05255

3. rxn07832, EC 1.-.-.-
   2 NADH + 2 H+ + Trinitrotoluene <-> 2-Hydroxylamino-4,6-dinitrotoluene + H2O + 2 NAD  (cytosol)
   Genes: ccyn:CGC48_05255

Subsystem: Nitrotoluene degradation